Cardiolipin Biosynthesis CL(16:0/20:4(5Z,8Z,11Z,14Z)/14:0/16:1(9Z)) (SMP0207380)

Organism: Homo sapiens
Category: Metabolite Pathway / Metabolic

Description:
Cardiolipin (CL) is an important component of the inner mitochondrial membrane where it constitutes about 20% of the total lipid composition. It is essential for the optimal function of numerous enzymes that are involved in mitochondrial energy metabolism (Wikipedia). Cardiolipin biosynthesis occurs mainly in the mitochondria, but there also exists an alternative synthesis route for CDP-diacylglycerol that takes place in the endoplasmic reticulum. This second route may supplement this pathway. All membrane-localized enzymes are coloured dark green in the image. First, dihydroxyacetone phosphate (or glycerone phosphate) from glycolysis is used by the cytosolic enzyme glycerol-3-phosphate dehydrogenase [NAD(+)] to synthesize sn-glycerol 3-phosphate. Second, the mitochondrial outer membrane enzyme glycerol-3-phosphate acyltransferase esterifies an acyl-group to the sn-1 position of sn-glycerol 3-phosphate to form 1-acyl-sn-glycerol 3-phosphate (lysophosphatidic acid or LPA). Third, the enzyme 1-acyl-sn-glycerol-3-phosphate acyltransferase converts LPA into phosphatidic acid (PA or 1,2-diacyl-sn-glycerol 3-phosphate) by esterifying an acyl-group to the sn-2 position of the glycerol backbone. PA is then transferred to the inner mitochondrial membrane to continue cardiolipin synthesis. Fourth, magnesium-dependent phosphatidate cytidylyltransferase catalyzes the conversion of PA into CDP-diacylglycerol. Fifth, CDP-diacylglycerol--glycerol-3-phosphate 3-phosphatidyltransferase synthesizes phosphatidylglycerophosphate (PGP). Sixth, phosphatidylglycerophosphatase and protein-tyrosine phosphatase dephosphorylates PGP to form phosphatidylglycerol (PG). Last, cardiolipin synthase catalyzes the synthesis of cardiolipin by transferring a phosphatidyl group from a second CDP-diacylglycerol to PG. It requires a divalent metal cation cofactor.

Reactions among these elements:
1. Dihydroxyacetone phosphate + NADH => Glycerol 3-phosphate + NAD; catalyst: Glycerol-3-phosphate dehydrogenase [NAD(+)], cytoplasmic (GPD1)
2. LysoPA(16:0/0:0) + Arachidonyl-CoA => PA(16:0/20:4(5Z,8Z,11Z,14Z)) + Coenzyme A; catalyst: 1-Acyl-sn-glycerol-3-phosphate acyltransferase epsilon (AGPAT5)
3. Cytidine triphosphate + PA(16:0/20:4(5Z,8Z,11Z,14Z)) => Pyrophosphate + CDP-DG(16:0/20:4(5Z,8Z,11Z,14Z)); catalyst: Phosphatidate cytidylyltransferase 2 (CDS2)
4. CDP-DG(16:0/20:4(5Z,8Z,11Z,14Z)) + Glycerol 3-phosphate => PGP(16:0/20:4(5Z,8Z,11Z,14Z)) + Cytidine monophosphate; catalyst: CDP-diacylglycerol--glycerol-3-phosphate 3-phosphatidyltransferase, mitochondrial (PGS1)

Proteins:
Glycerol-3-phosphate dehydrogenase [NAD(+)], cytoplasmic (GPD1, P21695); 1-Acyl-sn-glycerol-3-phosphate acyltransferase epsilon (AGPAT5, Q9NUQ2); Phosphatidate cytidylyltransferase 2 (CDS2, O95674); CDP-diacylglycerol--glycerol-3-phosphate 3-phosphatidyltransferase, mitochondrial (PGS1, Q32NB8); Phosphatidylglycerophosphatase and protein-tyrosine phosphatase 1 (PTPMT1, Q8WUK0); Cardiolipin synthase (CRLS1, Q9UJA2); Glycerol-3-phosphate acyltransferase

Genes in the diagram:
GPAM

Metabolites:
Arachidonyl-CoA; CDP-DG(14:0/16:1(9Z)); CDP-DG(16:0/20:4(5Z,8Z,11Z,14Z)); Coenzyme A; Cytidine monophosphate; Cytidine triphosphate; Dihydroxyacetone phosphate; Glycerol 3-phosphate; Hydrogen Ion; LysoPA(16:0/0:0); NAD; NADH; PA(16:0/20:4(5Z,8Z,11Z,14Z)); PG(16:0/16:0); PGP(16:0/20:4(5Z,8Z,11Z,14Z)); Phosphate; Pyrophosphate; Water

References:
PMID 16678169, PMID 21173190, PMID 22409430, PMID 18238778, PMID 16460752, PMID 24549054, PMID 7772607, PMID 14702039, PMID 17974005